AGORA 1.03 Providencia alcalifaciens DSM 30120: Cell wall biosynthesis
Organism: Providencia alcalifaciens DSM 30120
32 reactions and 18 genes.

1. glucosamine-1-phosphate N-acetyltransferase (G1PACT), EC 2.3.1.157, 2.3.1.4
   Acetyl-CoA + D-Glucosamine 1-phosphate => N-Acetyl-D-glucosamine 1-phosphate + CoA + H+  (cytosol)
   Genes: 520999.6.peg.3423

2. glutamine synthetase (uaaAgld) (GLNSP1), EC 6.3.1.2
   ATP + Ammonium + Undecaprenyl-diphospho-N-acetylmuramoyl-(N-acetylglucosamine)-L-alanyl-D-glutamyl-L-lysyl-D-alanyl-D-alanine => ADP + H+ + phosphate + Undecaprenyl-diphospho-N-acetylmuramoyl-(N-acetylglucosamine)-L-alanyl-D-glutaminyl-L-lysyl-D-alanyl-D-alanine  (cytosol)
   Genes: 520999.6.peg.2440

3. Hexadecanoyl(palmitoyl)-glycerol-3-phosphate O-acyltransferase (HDG3PACT)
   Glycerol 3-phosphate + fa6coa,Iso-C16:0 CoA Isohexadecanoyl-CoA <=> 1-hexadecanoyl-sn-glycerol 3-phosphate + CoA  (cytosol)
   Genes: 520999.6.peg.1467 or (520999.6.peg.2034 and 520999.6.peg.3576)

4. phosphoglucosamine mutase (PGAMT), EC 5.4.2.10
   D-Glucosamine 1-phosphate <=> D-Glucosamine 6-phosphate  (cytosol)
   Genes: 520999.6.peg.961

5. Stearoyl-glycerol-3-phosphate O-acyltransferase (SGAT)
   Glycerol 3-phosphate + Stearoyl-CoA (n-C18:0CoA) => 1-octadecanoyl-sn-glycerol 3-phosphate + CoA  (cytosol)
   Genes: 520999.6.peg.1467 or (520999.6.peg.2034 and 520999.6.peg.3576)

6. Tetradecanoyl-CoA(myristoyl)-glycerol-3-phosphate O-acyltransferase (TDG3PACT)
   Glycerol 3-phosphate + Tetradecanoyl-CoA (n-C14:0CoA) <=> 1-tetradecanoyl-sn-glycerol 3-phosphate + CoA  (cytosol)
   Genes: 520999.6.peg.1467 or (520999.6.peg.2034 and 520999.6.peg.3576)

7. dTDP-4-amino-4,6-dideoxy-D-glucose acetyltransferase (TDPADGAT), EC 2.3.1.210
   Acetyl-CoA + dTDP-4-amino-4,6-dideoxy-D-galactose => CoA + dTDP-4-acetamido-4,6-dideoxy-D-galactose + H+  (cytosol)
   Genes: 520999.6.peg.1132

8. myristoyl-lipoteichoic acid synthesis (n=24), linked, N-acetylglucosamine substituted (TECA5S140)
   Myristoyllipoteichoic acid (n=24), linked, unsubstituted + 24 UDP-N-acetyl-alpha-D-glucosamine(2-) <=> 24 H+ + Myristoyllipoteichoic acid (n=24), linked, N-acetyl-D-glucosamine + 24 UDP  (cytosol)
   Genes: 520999.6.peg.1138

9. palmitoyl-lipoteichoic acid synthesis (n=24), linked, N-acetylglucosamine substituted (TECA5S160)
   Palmitoyllipoteichoic acid (n=24), linked, unsubstituted + 24 UDP-N-acetyl-alpha-D-glucosamine(2-) <=> 24 H+ + Palmitoyllipoteichoic acid (n=24), linked, N-acetyl-D-glucosamine + 24 UDP  (cytosol)
   Genes: 520999.6.peg.1138

10. stearoyl-lipoteichoic acid synthesis (n=24), linked, N-acetylglucosamine substituted (TECA5S180)
   Stearoyllipoteichoic acid (n=24), linked, unsubstituted + 24 UDP-N-acetyl-alpha-D-glucosamine(2-) <=> 24 H+ + Stearoyllipoteichoic acid (n=24), linked, N-acetyl-D-glucosamine + 24 UDP  (cytosol)
   Genes: 520999.6.peg.1138

11. anteisopentadecanoyl-lipoteichoic acid synthesis (n=24), linked, N-acetylglucosamine substituted (TECA5SAI15)
   Anteisopentadecanoyllipoteichoic acid (n=24), linked, unsubstituted + 24 UDP-N-acetyl-alpha-D-glucosamine(2-) <=> Anteisopentadecanoyllipoteichoic acid (n=24), linked, N-acetyl-D-glucosamine + 24 H+ + 24 UDP  (cytosol)
   Genes: 520999.6.peg.1138

12. anteisoheptadecanoyl-lipoteichoic acid synthesis (n=24), linked, N-acetylglucosamine substituted (TECA5SAI17)
   Anteisoheptadecanoyllipoteichoic acid (n=24), linked, unsubstituted + 24 UDP-N-acetyl-alpha-D-glucosamine(2-) <=> Anteisoheptadecanoyllipoteichoic acid (n=24), linked, N-acetyl-D-glucosamine + 24 H+ + 24 UDP  (cytosol)
   Genes: 520999.6.peg.1138

13. isotetradecanoyl-lipoteichoic acid synthesis (n=24), linked, N-acetylglucosamine substituted (TECA5SI14)
   Isotetradecanoyllipoteichoic acid (n=24), linked, unsubstituted + 24 UDP-N-acetyl-alpha-D-glucosamine(2-) <=> 24 H+ + Isotetradecanoyllipoteichoic acid (n=24), linked, N-acetyl-D-glucosamine + 24 UDP  (cytosol)
   Genes: 520999.6.peg.1138

14. isopentadecanoyl-lipoteichoic acid synthesis (n=24), linked, N-acetylglucosamine substituted (TECA5SI15)
   Isopentadecanoyllipoteichoic acid (n=24), linked, unsubstituted + 24 UDP-N-acetyl-alpha-D-glucosamine(2-) <=> 24 H+ + Isopentadecanoyllipoteichoic acid (n=24), linked, N-acetyl-D-glucosamine + 24 UDP  (cytosol)
   Genes: 520999.6.peg.1138

15. isohexadecanoyl-lipoteichoic acid synthesis (n=24), linked, N-acetylglucosamine substituted (TECA5SI16)
   Isohexadecanoyllipoteichoic acid (n=24), linked, unsubstituted + 24 UDP-N-acetyl-alpha-D-glucosamine(2-) <=> 24 H+ + Isohexadecanoyllipoteichoic acid (n=24), linked, N-acetyl-D-glucosamine + 24 UDP  (cytosol)
   Genes: 520999.6.peg.1138

16. isoheptadecanoyl-lipoteichoic acid synthesis (n=24), linked, N-acetylglucosamine substituted (TECA5SI17)
   Isoheptadecanoyllipoteichoic acid (n=24), linked, unsubstituted + 24 UDP-N-acetyl-alpha-D-glucosamine(2-) <=> 24 H+ + Isoheptadecanoyllipoteichoic acid (n=24), linked, N-acetyl-D-glucosamine + 24 UDP  (cytosol)
   Genes: 520999.6.peg.1138

17. UDP-N-acetylenolpyruvoylglucosamine reductase (UAPGR), EC 1.3.1.98
   H+ + NADPH + UDP-N-acetyl-3-O-(1-carboxyvinyl)-D-glucosamine => NADP+ + UDP-N-acetylmuramate  (cytosol)
   Genes: 520999.6.peg.3223

18. UDP-N-acetylmuramoyl-L-alanine synthetase (UAMAS), EC 6.3.2.8
   L-alanine + ATP + UDP-N-acetylmuramate => ADP + H+ + phosphate + UDP-N-acetylmuramoyl-L-alanine  (cytosol)
   Genes: 520999.6.peg.3535

19. UDP-N-acetylmuramoyl-L-alanyl-D-glutamate synthetase (UAMAGS), EC 6.3.2.9
   ATP + D-Glutamate + UDP-N-acetylmuramoyl-L-alanine => ADP + H+ + phosphate + UDP-N-acetylmuramoyl-L-alanyl-D-glutamate  (cytosol)
   Genes: 520999.6.peg.3532

20. UDP-N-acetylmuramoyl-L-alanyl-D-glutamyl-meso-2,6-diaminopimelate synthetase (UAAGDS), EC 6.3.2.13
   meso-2,6-Diaminoheptanedioate + ATP + UDP-N-acetylmuramoyl-L-alanyl-D-glutamate => ADP + H+ + phosphate + UDP-N-acetylmuramoyl-L-alanyl-D-gamma-glutamyl-meso-2,6-diaminopimelate  (cytosol)
   Genes: 520999.6.peg.3529

21. UDP-N-acetylmuramoyl-L-alanyl-D-glutamyl-meso-2,6-diaminopimeloyl-D-alanyl-D-alanine synthetase (UGMDDS), EC 6.3.2.10
   D-Alanyl-D-alanine + ATP + UDP-N-acetylmuramoyl-L-alanyl-D-gamma-glutamyl-meso-2,6-diaminopimelate => ADP + H+ + phosphate + UDP-N-acetylmuramoyl-L-alanyl-D-glutamyl-meso-2,6-diaminopimeloyl-D-alanyl-D-alanine  (cytosol)
   Genes: 520999.6.peg.3530

22. phospho-N-acetylmuramoyl-pentapeptide-transferase (meso-2,6-diaminopimelate) (PAPPT3), EC 2.7.8.13
   Undecaprenyl phosphate + UDP-N-acetylmuramoyl-L-alanyl-D-glutamyl-meso-2,6-diaminopimeloyl-D-alanyl-D-alanine => Undecaprenyl-diphospho-N-acetylmuramoyl-L-alanyl-D-glutamyl-meso-2,6-diaminopimeloyl-D-alanyl-D-alanine + UMP  (cytosol)
   Genes: 520999.6.peg.3531

23. UDP-N-acetylglucosamine-N-acetylmuramyl-(pentapeptide)pyrophosphoryl-undecaprenol N-acetylglucosamine transferase (UAGPT3), EC 2.4.1.227
   UDP-N-acetyl-alpha-D-glucosamine(2-) + Undecaprenyl-diphospho-N-acetylmuramoyl-L-alanyl-D-glutamyl-meso-2,6-diaminopimeloyl-D-alanyl-D-alanine => H+ + Undecaprenyl-diphospho-N-acetylmuramoyl-(N-acetylglucosamine)-L-ala-D-glu-meso-2,6-diaminopimeloyl-D-ala-D-ala + UDP  (cytosol)
   Genes: 520999.6.peg.3534

24. glutamine synthetase (uaagmda) (GLNSP3), EC 6.3.1.2
   ATP + Ammonium + Undecaprenyl-diphospho-N-acetylmuramoyl-(N-acetylglucosamine)-L-ala-D-glu-meso-2,6-diaminopimeloyl-D-ala-D-ala => ADP + H+ + phosphate + Undecaprenyl-diphospho-N-acetylmuramoyl-(N-acetylglucosamine)-L-alanyl-D-glutaminyl-meso-2,6-diaminopimeloyl-D-alanyl-D-alanine  (cytosol)
   Genes: 520999.6.peg.2440

25. Peptidoglycan subunit synthesis (PEPGLY)
   Peptidoglycan polymer (n-1 subunits) + H+ + Undecaprenyl-diphospho-N-acetylmuramoyl-(N-acetylglucosamine)-L-ala-D-glu-meso-2,6-diaminopimeloyl-D-ala-D-ala => Peptidoglycan polymer (n subunits) + CO2 + Undecaprenyl diphosphate  (cytosol)
   Genes: 520999.6.peg.2164 or 520999.6.peg.434

26. undecaprenyl-diphosphatase (UDCPDP)
   H2O + Undecaprenyl diphosphate => H+ + phosphate + Undecaprenyl phosphate  (cytosol)

27. UDP-N-acetylglucosamine:undecaprenylphosphate N-acetylglucosamine -1-phosphate transferase (ACGAMT)
   UDP-N-acetyl-alpha-D-glucosamine(2-) + Undecaprenyl phosphate => UMP + Undecaprenyl diphospho N-acetyl-glucosamine  (cytosol)
   Genes: 520999.6.peg.1138

28. phospho-N-acetylmuramoyl-pentapeptide-transferase (gamma-glutamate) (PAPPT2), EC 2.7.8.13
   UDP-N-acetylmuramoyl-L-alanyl-gamma-D-glutamyl-L-lysyl-D-alanyl-D-alanine + Undecaprenyl phosphate => Undecaprenyl-diphospho-N-acetylmuramoyl-L-alanyl-gamma-D-glutamyl-L-lysyl-D-alanyl-D-alanine + UMP  (cytosol)
   Genes: 520999.6.peg.3531

29. UDP-N-acetylglucosamine-N-acetylmuramyl-(pentapeptide)pyrophosphoryl-undecaprenol N-acetylglucosamine transferase (UAGPT2), EC 2.4.1.227
   Undecaprenyl-diphospho-N-acetylmuramoyl-L-alanyl-gamma-D-glutamyl-L-lysyl-D-alanyl-D-alanine + UDP-N-acetyl-alpha-D-glucosamine(2-) => H+ + Undecaprenyl-diphospho-N-acetylmuramoyl-(N-acetylglucosamine)-L-alanyl-gamma-D-glutamyl-L-lysyl-D-alanyl-D-alanine + UDP  (cytosol)
   Genes: 520999.6.peg.3534

30. glutamine synthetase (uaaGgla) (GLNSP2), EC 6.3.1.2, 6.3.5.-
   ATP + Ammonium + Undecaprenyl-diphospho-N-acetylmuramoyl-(N-acetylglucosamine)-L-alanyl-gamma-D-glutamyl-L-lysyl-D-alanyl-D-alanine => ADP + H+ + phosphate + Undecaprenyl-diphospho-N-acetylmuramoyl-(N-acetylglucosamine)-L-alanyl-D-isoglutaminyl-L-lysyl-D-alanyl-D-alanine  (cytosol)
   Genes: 520999.6.peg.2440

31. Undecaprenyl diphosphate synthase (UDCPDPS), EC 2.5.1, 2.5.1.31, 2.5.1.
   Farnesyl diphosphate + 8 Isopentenyl diphosphate => 8 Diphosphate + Undecaprenyl diphosphate  (cytosol)

32. URFGTT, EC 2.1.1.163, 2.1.1.201
   2-Octaprenyl-6-methoxy-1,4-benzoquinone + S-Adenosyl-L-methionine => 2-Octaprenyl-3-methyl-6-methoxy-1,4-benzoquinone + S-Adenosyl-L-homocysteine + H+  (cytosol)
   Genes: 520999.6.peg.1258